D-Glutamine and D-glutamate metabolism in Propionibacterium acidifaciens
Subsystem of 556499.3 (emmamglass/ProbioticsAndWomensHealth), a genome-scale metabolic model of Propionibacterium acidifaciens. It holds 3 reactions and 4 genes.
The model file names no subsystems; reactions are grouped by the subsystem or pathway that their identifiers have in BiGG, VMH, KEGG or MetaCyc, so a group may be only a fragment of its pathway.
Identifiers like pacd:EGX94_09855 are KEGG genes, often of other species, which seem to stand in for this genome's matching genes.

1. UDP-N-acetylmuramate:L-alanine ligase (ADP-forming), EC 6.3.2.8
   UDP-MurNAc + ATP + L-Alanine → ADP + Phosphate + H+ + UDP-N-acetylmuramoyl-L-alanine  (cytosol)
   Genes: pacd:EGX94_09855 or ndk:I601_2734

2. UDP-N-acetylmuramoyl-L-alanine:D-glutamate ligase(ADP-forming), EC 6.3.2.9
   UDP-N-acetylmuramoyl-L-alanine + D-Glutamate + ATP → UDP-N-acetylmuramoyl-L-alanyl-D-glutamate + ADP + Phosphate + H+  (cytosol)
   Genes: pacd:EGX94_09840

3. Glutamate Racemase, EC 5.1.1.3
   L-Glutamate ⇌ D-Glutamate  (cytosol)
   Genes: pacd:EGX94_01545